A KEGG organism pathway
Organism: Chlamydia trachomatis D/SotonD5 (Prokaryotes > Bacteria > Chlamydiota > Chlamydia)
The steps and any description are KEGG's general ones. This genome's genes are matched to them by orthology.

Genes
  SOTOND5_00741: endonuclease III [K10773; EC 3.2.2.-, 4.2.99.18]
  SOTOND5_00643: uracil-DNA glycosylase [K03648; EC 3.2.2.27]
  SOTOND5_00109: adenine DNA glycosylase [K03575; EC 3.2.2.31]
  SOTOND5_00661: endonuclease IV [K01151; EC 3.1.21.2]
  SOTOND5_00472: ssDNA exonuclease RecJ [K07462; EC 3.1.-.-]
  SOTOND5_00150: NAD-dependent DNA ligase LigA [K01972; EC 6.5.1.2]

Name of this pathway: Base excision repair - Chlamydia trachomatis D/SotonD5
KEGG pathway ctro03410
Class: Genetic Information Processing > Replication and repair
